Empty model structure (qLSLab/integrate): Folate Metabolism
Organism: Homo sapiens
13 reactions and 9 genes.
The model file names no subsystems; reactions are grouped by the subsystem or pathway that their identifiers have in BiGG, VMH, KEGG or MetaCyc, so a group may be only a fragment of its pathway.

1. DHFRL1 DHFR 5, EC 1.5.1.3
   folatem + NADPHm -> dihydrofolatem + NADPm  (mitochondrium)
   Genes: DHFR

2. DHFRL1 DHFR 6, EC 1.5.1.3
   dihydrofolatem + Hm + NADPHm -> NADPm + THFm  (mitochondrium)
   Genes: DHFR

3. mMTHFD1, EC 6.3.4.3
   ATPm + formatem + THFm -> 10formylTHFm + ADPm + Pim  (mitochondrium)
   Genes: MTHFD1 or MTHFD1L

4. mMTHFD2, EC 1.5.1.15, 3.5.4.9
   10formylTHFm + Hm -> H2Om + 5_10methenylTHFm  (mitochondrium)
   Genes: MTHFD2

5. mMTHFD3, EC 1.5.1.5
   5_10methenylTHFm + NADPHm -> 5_10methyleneTHFm + NADPm  (mitochondrium)
   Genes: MTHFD2 or MTHFD1

6. MTHFR, EC 1.5.1.20
   2 Hc + 5_10methyleneTHFc + NADPHc -> 5methylTHFc + NADPc  (cytosol)
   Genes: MTHFR

7. cMTHFD2, EC 1.5.1.6
   10formylTHFc + H2Oc + NADPc -> CO2c + Hc + NADPHc + THFc  (cytosol)
   Genes: ALDH1L2 or ALDH1L1

8. cMTHFD3, EC 1.5.1.15, 3.5.4.9
   10formylTHFc + Hc <-> H2Oc + 5_10methenylTHFc  (cytosol)
   Genes: MTHFD1

9. cMTHFD4, EC 1.5.1.5
   5_10methenylTHFc + NADPHc -> 5_10methyleneTHFc + NADPc  (cytosol)
   Genes: MTHFD1 or MTHFR

10. cMTHFD5, EC 1.5.1.15
   5_10methenylTHFc + NADHc <-> 5_10methyleneTHFc + NADc  (cytosol)
   Genes: MTHFD2 or MTHFD2L

11. Formimidoyltransferase cyclodeaminase reversible, EC 4.3.1.4
   5forthfc + 2 Hc -> 5_10methenylTHFc + NH3c  (cytosol)
   Genes: FTCD

12. cDHFR1, EC 1.5.1.3
   folatec + NADPHc -> dihydrofolatec + NADPc  (cytosol)
   Genes: DHFR

13. cMTHFD1, EC 6.3.4.3
   ATPc + formatec + THFc -> 10formylTHFc + ADPc + Pic  (cytosol)
   Genes: MTHFD1

Genes: MTHFR, DHFR, MTHFD1, MTHFD1L, MTHFD2, ALDH1L2, ALDH1L1, MTHFD2L, FTCD